Path2Models BMID000000141758: Benzoate degradation
Organism: Bradyrhizobium sp. (strain BTAi1 / ATCC BAA-1182)
44 reactions and 91 genes.
The model assigns no subsystems; reactions are grouped by the KEGG pathway of their KEGG reaction, so a group may be only a fragment of its pathway. Arrows are two-way because the pipeline did not curate directions.

1. Acetyl-CoA:acetyl-CoA C-acetyltransferase (MNXR341_i), EC 2.3.1.16, 2.3.1.9
   CoA + acetoacetyl-CoA(4-) ⇌ 2 acetyl-CoA(4-)  (intracellular)
   Genes: BBta_0816 or BBta_2746 or BBta_2912 or BBta_3558 or BBta_3575 or BBta_5006 or BBta_5095 or BBta_5147 or BBta_7072 or BBta_7123 or BBta_7614
   KEGG R00238

2. R05586 (MNXR16213_i), EC 2.3.1.-
   CoA + 3-oxopimeloyl-CoA(5-) ⇌ acetyl-CoA(4-) + glutaryl-CoA(5-)  (intracellular)
   Genes: BBta_1348 or BBta_1796 or BBta_2385 or BBta_3891 or BBta_4479 or BBta_4988 or BBta_5628 or BBta_5859
   KEGG R05586

3. Succinyl-CoA:acetyl-CoA C-acyltransferase (MNXR209_i), EC 2.3.1.-, 2.3.1.16, 2.3.1.174
   CoA + 3-oxoadipyl-CoA(5-) ⇌ acetyl-CoA(4-) + succinyl-CoA(5-)  (intracellular)
   Genes: BBta_7640
   KEGG R00829

4. acetaldehyde:NAD+ oxidoreductase (CoA-acetylating) (MNXR353_i), EC 1.2.1.10
   H(+) + NADH(2-) + acetyl-CoA(4-) ⇌ CoA + acetaldehyde + NAD(+)  (intracellular)
   Genes: MetaCyc_GJBR_1938_MONOMER or MetaCyc_GJBR_3669_MONOMER or MetaCyc_GJBR_4617_MONOMER or MetaCyc_GJBR_4906_MONOMER or MetaCyc_GJBR_6439_MONOMER or MetaCyc_GJBR_7544_MONOMER
   KEGG R00228

5. benzene,NADH:oxygene 1,2-oxidoreductase (MNXR7517_i), EC 1.14.12.3
   H(+) + NADH(2-) + benzene + dioxygen ⇌ cis-1,2-dihydrobenzene-1,2-diol + NAD(+)  (intracellular)
   Genes: BBta_2827 or BBta_2836 or BBta_3631 or BBta_4333 or BBta_7472
   KEGG R03543

6. 2-hydroxy-2-hydropyrone-4,6-dicarboxylate:NAD+ 6-oxidoreductase (MNXR15621_i), EC 1.1.1.312, 1.2.1.45
   H(+) + NADH(2-) + 2-oxo-2H-pyran-4,6-dicarboxylate ⇌ 4-carboxy-2-hydroxymuconate semialdehyde hemiacetal + NAD(+)  (intracellular)
   Genes: BBta_2703
   KEGG R04278

7. 4-carboxy-2-hydroxymuconate semialdehyde hemiacetal:NADP+ 2-oxidoreductase (MNXR15622_i), EC 1.1.1.312, 1.2.1.45
   H(+) + 2-oxo-2H-pyran-4,6-dicarboxylate + NADPH ⇌ 4-carboxy-2-hydroxymuconate semialdehyde hemiacetal + NADP(+)  (intracellular)
   Genes: BBta_2703 or MetaCyc_GJBR_2573_MONOMER
   KEGG R04279

8. 2-Hydroxy-2-hydropyrone-4,6-dicarboxylate lyase (decyclizing) (MNXR59655_i), EC 5.5.1.1
   4-carboxy-2-hydroxymuconate semialdehyde hemiacetal ⇌ 4-Carboxy-2-hydroxymuconate semialdehyde  (intracellular)
   Genes: BBta_2703
   KEGG R04489

9. Protocatechuate:oxygen 4,5-oxidoreductase (decyclizing) (MNXR56771_i), EC 1.13.11.8
   H(+) + 4-Carboxy-2-hydroxymuconate semialdehyde ⇌ 3,4-dihydroxybenzoate + dioxygen  (intracellular)
   Genes: BBta_2701 or BBta_2702 or BBta_2733 or BBta_2734 or MetaCyc_GJBR_2084_MONOMER or MetaCyc_GJBR_2571_MONOMER or MetaCyc_GJBR_2572_MONOMER or MetaCyc_GJBR_2601_MONOMER or MetaCyc_GJBR_2602_MONOMER
   KEGG R01632

10. 4-hydroxybenzoate,NADPH:oxygen oxidoreductase (3-hydroxylating) (MNXR230_i), EC 1.14.13.2, 1.14.13.33
   H2O + 3,4-dihydroxybenzoate + NADP(+) ⇌ H(+) + 4-hydroxybenzoate + dioxygen + NADPH  (intracellular)
   Genes: BBta_2710 or MetaCyc_GJBR_2580_MONOMER
   KEGG R01298

11. 4-Hydroxybenzoyl-CoA hydrolase (MNXR232_i), EC 3.1.2.23
   H2O + 4-hydroxybenzoyl-CoA(4-) ⇌ H(+) + CoA + 4-hydroxybenzoate  (intracellular)
   Genes: BBta_3245 or BBta_7090 or BBta_0747 or MetaCyc_GJBR_3088_MONOMER or MetaCyc_GJBR_6804_MONOMER
   KEGG R01301

12. 4-Hydroxybenzoate:CoA ligase (AMP-forming) (MNXR8588_i), EC 6.2.1.27
   diphosphate(3-) + AMP + 4-hydroxybenzoyl-CoA(4-) ⇌ CoA + 4-hydroxybenzoate + ATP  (intracellular)
   Genes: BBta_0747 or BBta_3245 or BBta_7090
   KEGG R01300

13. 4-hydroxybenzoate,NADH:oxygen oxidoreductase (3-hydroxylating) (MNXR14769_i), EC 1.14.13.33
   H2O + 3,4-dihydroxybenzoate + NAD(+) ⇌ H(+) + NADH(2-) + 4-hydroxybenzoate + dioxygen  (intracellular)
   Genes: BBta_2710
   KEGG R01296

14. 3-hydroxypimeloyl-CoA:NAD+ oxidoreductase (MNXR6569_i), EC 1.1.1.259
   H(+) + NADH(2-) + 3-oxopimeloyl-CoA(5-) ⇌ 3-hydroxypimeloyl-CoA(5-) + NAD(+)  (intracellular)
   KEGG R05305

15. R05601 (MNXR16222_i), EC 4.2.1.-
   H2O + 2,3-didehydropimeloyl-CoA ⇌ 3-hydroxypimeloyl-CoA(5-)  (intracellular)
   Genes: BBta_5482
   KEGG R05601

16. R05582 (MNXR59883_i), EC 1.1.1.-
   H(+) + NADH(2-) + 2-ketocyclohexane-1-carboxyl-CoA ⇌ 2-hydroxy-cyclohexane-1-carboxyl-CoA + NAD(+)  (intracellular)
   KEGG R05582

17. R05600 (MNXR59890_i), EC 4.2.1.-
   H2O + cyclohex-1-ene-1-carboxyl-CoA ⇌ 2-hydroxy-cyclohexane-1-carboxyl-CoA  (intracellular)
   Genes: MetaCyc_GJBR_2857_MONOMER
   KEGG R05600

18. pimeloyl-CoA:NAD+ oxidoreductase (MNXR6981_i), EC 1.3.1.62
   H(+) + NADH(2-) + 2,3-didehydropimeloyl-CoA ⇌ NAD(+) + pimeloyl-CoA(5-)  (intracellular)
   Genes: MetaCyc_GJBR_6784_MONOMER or MetaCyc_GJBR_6785_MONOMER
   KEGG R05311

19. 2-Hydroxymuconate semialdehyde:NAD+ 6-oxidoreductase (MNXR55632_i), EC 1.2.1.-, 1.2.1.32, 1.2.1.85
   2-Hydroxymuconate semialdehyde + H2O + NAD(+) ⇌ H(+) + NADH(2-) + (3E)-2-oxohex-3-enedioate  (intracellular)
   Genes: MetaCyc_GJBR_2796_MONOMER
   KEGG R02762

20. R03966 (MNXR59574_i), EC 5.3.2.-, 5.3.2.6
   (3E)-2-oxohex-3-enedioate ⇌ (3E)-2-oxohex-3-enedioate  (intracellular)
   Genes: BBta_1741 or BBta_1900 or MetaCyc_GJBR_1669_MONOMER
   KEGG R03966

21. 4-Oxalocrotonate carboxy-lyase (MNXR59375_i), EC 4.1.1.77
   H(+) + (3E)-2-oxohex-3-enedioate ⇌ CO(2) + 2-Hydroxy-2,4-pentadienoate  (intracellular)
   Genes: BBta_5513 or MetaCyc_GJBR_5271_MONOMER
   KEGG R02602

22. 2-hydroxymuconate-semialdehyde formylhydrolase (MNXR55634_i), EC 3.7.1.9
   2-Hydroxymuconate semialdehyde + H2O ⇌ H(+) + formate + 2-Hydroxy-2,4-pentadienoate  (intracellular)
   KEGG R02604

23. 4-Carboxymuconolactone carboxy-lyase (MNXR228_i), EC 4.1.1.44
   H(+) + 2-(carboxylatomethyl)-5-oxo-2,5-dihydro-2-furoate(2-) ⇌ CO(2) + 5-oxo-4,5-dihydro-2-furylacetate  (intracellular)
   Genes: BBta_0701 or BBta_0837 or BBta_1984 or MetaCyc_GJBR_3542_MONOMER or MetaCyc_GJBR_803_MONOMER or MetaCyc_GJBR_1901_MONOMER
   KEGG R03470

24. 4-carboxymethylbut-3-en-4-olide enol-lactonohydrolase (MNXR4008_i), EC 3.1.1.24
   H2O + 5-oxo-4,5-dihydro-2-furylacetate ⇌ H(+) + 3-oxoadipate  (intracellular)
   Genes: BBta_5320 or MetaCyc_GJBR_3191_MONOMER or MetaCyc_GJBR_5091_MONOMER
   KEGG R02991

25. 3-oxoadipate:NADP+ oxidoreductase (MNXR7242_i), EC 1.3.1.32
   H(+) + maleylacetate + NADPH ⇌ NADP(+) + 3-oxoadipate  (intracellular)
   Genes: MetaCyc_GJBR_4906_MONOMER
   KEGG R02989

26. (S)-3-Hydroxybutanoyl-CoA:NADP+ oxidoreductase (MNXR5688_i), EC 1.1.1.157, 1.1.1.35
   H(+) + acetoacetyl-CoA(4-) + NADPH ⇌ (S)-3-hydroxybutanoyl-CoA(4-) + NADP(+)  (intracellular)
   Genes: BBta_1142 or BBta_2678 or BBta_4257 or BBta_0817 or BBta_7074
   KEGG R01976

27. (S)-3-Hydroxybutanoyl-CoA hydro-lyase (MNXR1863_i), EC 4.2.1.-, 4.2.1.116, 4.2.1.17, 4.2.1.55
   H2O + crotonoyl-CoA(4-) ⇌ (S)-3-hydroxybutanoyl-CoA(4-)  (intracellular)
   Genes: BBta_0817 or BBta_3005 or BBta_3580 or MetaCyc_GJBR_783_MONOMER
   KEGG R03026

28. 5-oxo-2,5-dihydrofuran-2-acetate delta3-delat2-isomerase (MNXR3657_i), EC 5.3.3.4
   5-oxo-2,5-dihydro-2-furylacetate ⇌ 5-oxo-4,5-dihydro-2-furylacetate  (intracellular)
   KEGG R04260, R06990

29. R02763 (MNXR59396_i), EC 4.1.1.-
   2-Hydroxymuconate semialdehyde + CO(2) ⇌ 2 H(+) + 3-Carboxy-2-hydroxymuconate semialdehyde  (intracellular)
   Genes: BBta_6491
   KEGG R02763

30. Glutaconyl-1-CoA carboxy-lyase (MNXR8533_i), EC 1.3.8.6, 4.1.1.70
   H(+) + trans-glutaconyl-CoA ⇌ CO(2) + crotonoyl-CoA(4-)  (intracellular)
   Genes: MetaCyc_GJBR_2345_MONOMER
   KEGG R03028

31. 2,3-dihydroxybenzenesulfonate 2,3-dioxygenase (MNXR60518_i), EC 1.13.11.2
   H2O + 2,3-dihydroxybenzenesulfonate + dioxygen ⇌ 2 H(+) + (3E)-2-oxohex-3-enedioate + HSO(3)(-)  (intracellular)
   Genes: BBta_5584 or MetaCyc_GJBR_5340_MONOMER
   KEGG R07795

32. R05592 (MNXR59886_i), EC 3.1.2.-
   H2O + 2-ketocyclohexane-1-carboxyl-CoA ⇌ H(+) + pimeloyl-CoA(5-)  (intracellular)
   KEGG R05592

33. Catechol:oxygen 1,2-oxidoreductase(decyclizing) (MNXR1048_i), EC 1.13.11.1
   2 H(+) + cis,cis-muconate ⇌ catechol + dioxygen  (intracellular)
   Genes: BBta_7639 or MetaCyc_GJBR_2676_MONOMER or MetaCyc_GJBR_7329_MONOMER
   KEGG R00817

34. Catechol:oxygen 2,3-oxidoreductase (decyclizing) (MNXR55134_i), EC 1.13.11.2
   H(+) + 2-Hydroxymuconate semialdehyde ⇌ H(+) + catechol + dioxygen  (intracellular)
   Genes: BBta_5584 or MetaCyc_GJBR_5340_MONOMER
   KEGG R00816

35. Protocatechuate:oxygen 3,4-oxidoreductase (decyclizing) (MNXR4119_i), EC 1.13.11.3
   2 H(+) + 3-carboxy-cis,cis-muconate(3-) ⇌ 3,4-dihydroxybenzoate + dioxygen  (intracellular)
   KEGG R01631

36. R04399 (MNXR15665_i), EC 4.2.1.-, 4.2.1.83
   (1E)-4-oxobut-1-ene-1,2,4-tricarboxylate + H2O ⇌ 2-hydroxy-4-oxobutane-1,2,4-tricarboxylate  (intracellular)
   Genes: BBta_2697 or MetaCyc_GJBR_2567_MONOMER
   KEGG R04399, R04478

37. 4-carboxy-4-hydroxy-2-oxoadipate oxaloacetate-lyase (pyruvate-forming) (MNXR3939_i), EC 4.1.3.17, 4.1.3.-
   pyruvate + oxaloacetate ⇌ 2-hydroxy-4-oxobutane-1,2,4-tricarboxylate  (intracellular)
   Genes: BBta_2698 or MetaCyc_GJBR_2568_MONOMER
   KEGG R00350

38. 2-pyrone-4,6-dicarboxylate lactonohydrolase (MNXR22516_i), EC 3.1.1.57
   H(+) + (1E)-4-oxobut-1-ene-1,2,4-tricarboxylate ⇌ 2-oxo-2H-pyran-4,6-dicarboxylate + H2O  (intracellular)
   Genes: BBta_2700 or MetaCyc_GJBR_2570_MONOMER
   KEGG R04277

39. 4-hydroxy-4-methyl-2-oxoglutarate pyruvate-lyase (pyruvate-forming) (MNXR7097_i), EC 4.1.3.17
   2 pyruvate ⇌ 4-hydroxy-4-methyl-2-oxoglutarate(2-)  (intracellular)
   Genes: BBta_2698
   KEGG R00008

40. R05078 (MNXR59773_i), EC 4.2.1.-
   H2O + 4-Methylene-2-oxoglutarate ⇌ 4-hydroxy-4-methyl-2-oxoglutarate(2-)  (intracellular)
   Genes: BBta_5482
   KEGG R05078

41. benzoate:CoA ligase (AMP-forming) (MNXR9744_i), EC 6.2.1.25
   diphosphate(3-) + AMP + benzoyl-CoA ⇌ CoA + benzoate + ATP  (intracellular)
   Genes: BBta_0747 or BBta_6637 or MetaCyc_GJBR_6365_MONOMER
   KEGG R01422

42. 2-Carboxy-2,5-dihydro-5-oxofuran-2-acetate lyase (decyclizing) (MNXR3655_i), EC 5.5.1.2
   H(+) + 3-carboxy-cis,cis-muconate(3-) ⇌ 2-(carboxylatomethyl)-5-oxo-2,5-dihydro-2-furoate(2-)  (intracellular)
   KEGG R03307

43. cyclohexa-1,5-diene-1-carbonyl-CoA:ferredoxin oxidoreductase (aromatizing, ATP-forming) (MNXR6348_i), EC 1.3.7.8
   reduced ferredoxin + 2 H2O + benzoyl-CoA + 2 ATP ⇌ cyclohexa-1,5-diene-1-carbonyl-CoA(4-) + oxidized ferredoxin + 2 ADP + 2 phosphate  (intracellular)
   KEGG R02451

44. 2,5-Dihydro-5-oxofuran-2-acetate lyase (decyclizing) (MNXR3656_i), EC 5.5.1.1
   H(+) + cis,cis-muconate ⇌ 5-oxo-2,5-dihydro-2-furylacetate  (intracellular)
   KEGG R03959, R06989

Genes: BBta_0817, BBta_3005, BBta_3580, MetaCyc_GJBR_783_MONOMER, BBta_0816, BBta_2746, BBta_2912, BBta_3558, BBta_3575, BBta_5006, BBta_5095, BBta_5147, BBta_7072, BBta_7123, BBta_7614, BBta_3245, BBta_7090, BBta_0747, MetaCyc_GJBR_3088_MONOMER, MetaCyc_GJBR_6804_MONOMER, BBta_2827, BBta_2836, BBta_3631, BBta_4333, BBta_7472, BBta_2710, MetaCyc_GJBR_2580_MONOMER, BBta_2701, BBta_2702, BBta_2733, BBta_2734, MetaCyc_GJBR_2084_MONOMER, MetaCyc_GJBR_2571_MONOMER, MetaCyc_GJBR_2572_MONOMER, MetaCyc_GJBR_2601_MONOMER, MetaCyc_GJBR_2602_MONOMER, BBta_2697, MetaCyc_GJBR_2567_MONOMER, BBta_2700, MetaCyc_GJBR_2570_MONOMER, BBta_2703, MetaCyc_GJBR_2573_MONOMER, BBta_2698, MetaCyc_GJBR_2568_MONOMER, BBta_5482, BBta_0701, BBta_0837, BBta_1984, MetaCyc_GJBR_3542_MONOMER, MetaCyc_GJBR_803_MONOMER, MetaCyc_GJBR_1901_MONOMER, BBta_6637, MetaCyc_GJBR_6365_MONOMER, BBta_1348, BBta_1796, BBta_2385, BBta_3891, BBta_4479, BBta_4988, BBta_5628, BBta_5859, BBta_1142, BBta_2678, BBta_4257, BBta_7074, BBta_7640, BBta_5320, MetaCyc_GJBR_3191_MONOMER, MetaCyc_GJBR_5091_MONOMER, BBta_7639, MetaCyc_GJBR_2676_MONOMER, MetaCyc_GJBR_7329_MONOMER, BBta_5584, MetaCyc_GJBR_5340_MONOMER, BBta_1741, BBta_1900, MetaCyc_GJBR_1669_MONOMER, BBta_5513, MetaCyc_GJBR_5271_MONOMER, BBta_6491, MetaCyc_GJBR_4906_MONOMER, MetaCyc_GJBR_1938_MONOMER, MetaCyc_GJBR_3669_MONOMER, MetaCyc_GJBR_4617_MONOMER, MetaCyc_GJBR_6439_MONOMER, MetaCyc_GJBR_7544_MONOMER, MetaCyc_GJBR_2857_MONOMER, MetaCyc_GJBR_2345_MONOMER, MetaCyc_GJBR_6784_MONOMER, MetaCyc_GJBR_6785_MONOMER, MetaCyc_GJBR_2796_MONOMER